Cardiolipin Biosynthesis CL(i-12:0/i-19:0/i-17:0/a-25:0) (SMP0053527, PW054435)

Organism: Homo sapiens
Category: Disease

Reactions:
1. NADH + Dihydroxyacetone phosphate + Hydrogen Ion => NAD + Glycerol 3-phosphate; catalyst: Glycerol-3-phosphate dehydrogenase [NAD(+)], cytoplasmic (GPD1)
2. Isododecanoyl-CoA + Glycerol 3-phosphate => Coenzyme A + LPA(i-12:0/0:0); catalyst: Glycerol-3-phosphate acyltransferase 1, mitochondrial (GPAM)
3. LPA(i-12:0/0:0) + Isononadecanoyl-CoA => Coenzyme A + PA(i-12:0/i-19:0); catalyst: 1-acyl-sn-glycerol-3-phosphate acyltransferase epsilon (AGPAT5)
4. Cytidine triphosphate + PA(i-12:0/i-19:0) => CDP-DG(i-12:0/i-19:0) + Pyrophosphate; catalyst: Phosphatidate cytidylyltransferase 2 (CDS2); EC 2.7.7.41
5. CDP-DG(i-12:0/i-19:0) + Glycerol 3-phosphate => Cytidine monophosphate + PGP(i-12:0/i-19:0); catalyst: CDP-diacylglycerol--glycerol-3-phosphate 3-phosphatidyltransferase, mitochondrial (PGS1); EC 2.7.8.5
6. Water + PGP(i-12:0/i-19:0) => PG(i-12:0/i-19:0) + Phosphate; catalyst: Phosphatidylglycerophosphatase and protein-tyrosine phosphatase 1 (PTPMT1)
7. PG(i-12:0/i-19:0) + CDP-DG(i-17:0/a-25:0) => Cytidine monophosphate + CL(i-12:0/i-19:0/i-17:0/a-25:0); catalyst: Cardiolipin synthase (CRLS1)

Linked pathways:
Glycolysis via Dihydroxyacetone phosphate

Proteins:
Phosphatidate cytidylyltransferase 2 (CDS2, O95674); Cardiolipin synthase (CRLS1, Q9UJA2); CDP-diacylglycerol--glycerol-3-phosphate 3-phosphatidyltransferase, mitochondrial (PGS1, Q32NB8); Glycerol-3-phosphate acyltransferase 1, mitochondrial (GPAM, Q9HCL2); Glycerol-3-phosphate dehydrogenase [NAD(+)], cytoplasmic (GPD1, P21695); Phosphatidylglycerophosphatase and protein-tyrosine phosphatase 1 (PTPMT1, Q8WUK0); 1-acyl-sn-glycerol-3-phosphate acyltransferase epsilon (AGPAT5, Q9NUQ2)

Metabolites:
CDP-DG(i-12:0/i-19:0); CDP-DG(i-17:0/a-25:0); CL(i-12:0/i-19:0/i-17:0/a-25:0); Coenzyme A; Cytidine monophosphate; Cytidine triphosphate; Dihydroxyacetone phosphate; Glycerol 3-phosphate; Hydrogen Ion; Isododecanoyl-CoA; Isononadecanoyl-CoA; LPA(i-12:0/0:0); NAD; NADH; PA(i-12:0/i-19:0); PG(i-12:0/i-19:0); PGP(i-12:0/i-19:0); Phosphate; Pyrophosphate; Water

Summary:
Cardiolipin (CL) is an important component of the inner mitochondrial membrane where it constitutes about 20% of the total lipid composition. It is essential for the optimal function of numerous enzymes that are involved in mitochondrial energy metabolism. (Wikipedia) Cardiolipin biosynthesis occurs mainly in the mitochondria, but there also exists an alternative synthesis route for CDP-diacylglycerol that takes place in the endoplasmic reticulum. This second route may supplement this pathway. All membrane-localized enzymes are coloured dark green in the image. First, dihydroxyacetone phosphate (or glycerone phosphate) from glycolysis is used by the cytosolic enzyme glycerol-3-phosphate dehydrogenase [NAD(+)] to synthesize sn-glycerol 3-phosphate. Second, the mitochondrial outer membrane enzyme glycerol-3-phosphate acyltransferase esterifies an acyl-group to the sn-1 position of sn-glycerol 3-phosphate to form 1-acyl-sn-glycerol 3-phosphate (lysophosphatidic acid or LPA). Third, the enzyme 1-acyl-sn-glycerol-3-phosphate acyltransferase converts LPA into phosphatidic acid (PA or 1,2-diacyl-sn-glycerol 3-phosphate) by esterifying an acyl-group to the sn-2 position of the glycerol backbone. PA is then transferred to the inner mitochondrial membrane to continue cardiolipin synthesis. Fourth, magnesium-dependent phosphatidate cytidylyltransferase catalyzes the conversion of PA into CDP-diacylglycerol. Fifth, CDP-diacylglycerol--glycerol-3-phosphate 3-phosphatidyltransferase synthesizes phosphatidylglycerophosphate (PGP). Sixth, phosphatidylglycerophosphatase and protein-tyrosine phosphatase dephosphorylates PGP to form phosphatidylglycerol (PG). Last, cardiolipin synthase catalyzes the synthesis of cardiolipin by transferring a phosphatidyl group from a second CDP-diacylglycerol to PG. It requires a divalent metal cation cofactor. Newly synthesized cardiolipins undergo remodeling, a process carried out by the enzyme tafazzin. A mutated tafazzin gene disrupts this post-synthetic remodeling and causes Barth syndrome (BTHS), an X-linked human disease (PMID: 16973164). BTHS patients seem to lack acyl specificity and consequently, many potential cardiolipin species can exist (PMID: 16226238).

References:
PMID 16678169, PMID 21173190, PMID 22409430, PMID 18238778, PMID 16460752, PMID 24549054, PMID 7772607, PMID 14702039, PMID 17974005